NAD metabolism in Lachnoclostridium nov ERR2230109
Subsystem of AGORA2 Lachnoclostridium nov ERR2230109, a genome-scale metabolic model of Lachnoclostridium nov ERR2230109, version 2.01. It holds 16 reactions and 12 genes.
Reactions are grouped by the subsystem they have in other AGORA2 strains.

1. L-aspartate oxidase, EC 1.4.3.16
   L-aspartate + Water + O2 → Hydrogen peroxide + Ammonium + Oxaloacetate  (cytoplasm)
   Genes: ERR2230109.contigs.RAST.CDS.1940
   MetaNetX MNXR81763

2. L-aspartate oxidase, EC 1.4.3.16
   L-aspartate + Fumarate → proton + Iminoaspartate + Succinate  (cytoplasm)

3. quinolinate synthase, EC 4.1.99.-
   Dihydroxyacetone phosphate + Iminoaspartate → 2 Water + hydrogenphosphate + quinolinate(2-)  (cytoplasm)
   Genes: ERR2230109.contigs.RAST.CDS.1941
   MetaNetX MNXR84092

4. Nicotinate-Nucleotide Diphosphorylase (Carboxylating), EC 2.4.2.19
   2 proton + 5-Phospho-alpha-D-ribose 1-diphosphate + quinolinate(2-) → Carbon dioxide + Nicotinate D-ribonucleotide + Diphosphate  (cytoplasm)
   Genes: ERR2230109.contigs.RAST.CDS.1939
   Rhea 12736; KEGG R03348; MetaNetX MNXR101980

5. Nicotinate-Nucleotide Adenylyltransferase, EC 2.7.7.1, 2.7.7.18
   ATP + proton + Nicotinate D-ribonucleotide → Deamino-NAD+ + Diphosphate  (cytoplasm)
   Genes: ERR2230109.contigs.RAST.CDS.1893
   Rhea 22863; KEGG R03005; MetaNetX MNXR101978

6. NAD synthase (nh3), EC 6.3.1.5, 6.3.5.1
   ATP + Deamino-NAD+ + Ammonium → AMP + proton + Nicotinamide adenine dinucleotide + Diphosphate  (cytoplasm)
   Genes: ERR2230109.contigs.RAST.CDS.982 or ERR2230109.contigs.RAST.CDS.2779
   Rhea 21191; KEGG R00189; MetaNetX MNXR101897

7. NAD Synthase (Glutamine-Hydrolysing), EC 6.3.5.1
   ATP + Deamino-NAD+ + L-glutamine + Water → AMP + L-glutamate + proton + Nicotinamide adenine dinucleotide + Diphosphate  (cytoplasm)
   Genes: ERR2230109.contigs.RAST.CDS.2779
   Rhea 24387; KEGG R00257; MetaNetX MNXR97678

8. Nicotinate-nucleotide dimethylbenzimidazole phosphoribosyltransferase, EC 2.4.2.21
   5,6-Dimethylbenzimidazole + Nicotinate D-ribonucleotide → N1-(5-Phospho-alpha-D-ribosyl)-5,6-dimethylbenzimidazole + proton + Nicotinate  (cytoplasm)
   Genes: ERR2230109.contigs.RAST.CDS.1060
   MetaNetX MNXR3837

9. NAPRTase, EC 2.4.2.11
   proton + Nicotinate + 5-Phospho-alpha-D-ribose 1-diphosphate → Nicotinate D-ribonucleotide + Diphosphate  (cytoplasm)
   Genes: ERR2230109.contigs.RAST.CDS.1502
   MetaNetX MNXR101910

10. Nicotinate D-Ribonucleotide Phosphohydrolase, EC 3.1.3.-, 3.1.3.5
   Water + Nicotinate D-ribonucleotide → Nicotinate D-ribonucleoside + hydrogenphosphate  (cytoplasm)
   Genes: ERR2230109.contigs.RAST.CDS.949
   Rhea 30938; KEGG R03346; MetaNetX MNXR102027

11. nucleotide phosphatase, EC 2.4.2.1
   proton + Nicotinate + alpha-D-Ribose 1-phosphate ⇌ Nicotinate D-ribonucleoside + hydrogenphosphate  (cytoplasm)
   Genes: ERR2230109.contigs.RAST.CDS.1513
   MetaNetX MNXR3856

12. L-aspartate oxidase, EC 1.4.3.16
   L-aspartate + O2 → Hydrogen peroxide + proton + Iminoaspartate  (cytoplasm)
   Genes: ERR2230109.contigs.RAST.CDS.1940
   MetaNetX MNXR81767

13. NAD Kinase, EC 2.7.1.23
   ATP + Nicotinamide adenine dinucleotide → ADP + proton + Nicotinamide adenine dinucleotide phosphate  (cytoplasm)
   Genes: ERR2230109.contigs.RAST.CDS.2670
   Rhea 18632; KEGG R00104; MetaNetX MNXR101882

14. NAD kinase (dTTP), EC 2.7.1.23
   dTTP + Nicotinamide adenine dinucleotide → dTDP + proton + Nicotinamide adenine dinucleotide phosphate  (cytoplasm)
   Genes: ERR2230109.contigs.RAST.CDS.2670
   MetaNetX MNXR94325

15. Purine-Nucleoside Phosphorylase, EC 2.4.2.-, 2.4.2.1
   hydrogenphosphate + N-Ribosylnicotinamide ⇌ proton + Nicotinamide + alpha-D-Ribose 1-phosphate  (cytoplasm)
   Genes: ERR2230109.contigs.RAST.CDS.1513
   KEGG R02294; MetaNetX MNXR103048

16. nicotinamidase, EC 3.5.1.19
   Water + Nicotinamide → Nicotinate + Ammonium  (cytoplasm)
   Genes: ERR2230109.contigs.RAST.CDS.1582
   MetaNetX MNXR83458

Genes: ERR2230109.contigs.RAST.CDS.1940, ERR2230109.contigs.RAST.CDS.2670, ERR2230109.contigs.RAST.CDS.982, ERR2230109.contigs.RAST.CDS.2779, ERR2230109.contigs.RAST.CDS.1502, ERR2230109.contigs.RAST.CDS.1582, ERR2230109.contigs.RAST.CDS.1893, ERR2230109.contigs.RAST.CDS.1060, ERR2230109.contigs.RAST.CDS.1939, ERR2230109.contigs.RAST.CDS.1513, ERR2230109.contigs.RAST.CDS.949, ERR2230109.contigs.RAST.CDS.1941